SRR9205838.asm1 (Gibbons-Lab/2021_microbiome_course_data): Glutamate metabolism
Organism: an organism or community that the file does not name
8 reactions and 13 genes.
The model file names no subsystems; reactions are grouped by the subsystem or pathway that their identifiers have in BiGG, VMH, KEGG or MetaCyc, so a group may be only a fragment of its pathway.

1. Glutaminase, EC 1.4.1.13, 1.4.7.1, 3.5.1.2, 3.5.1.38, 4.3.3.6, 6.3.4.2, 6.3.5.2, 6.3.5.4, 6.3.5.5
   L-Glutamine + H2O -> L-Glutamate + Ammonium  (periplasm)
   Genes: k141_34_180 or k141_60_71

2. Glutamine synthetase, EC 6.3.1.2
   ATP + L-Glutamate + Ammonium -> ADP + L-Glutamine + H+ + Phosphate  (cytosol)
   Genes: k141_60_403

3. Glutaminase, EC 1.4.1.13, 1.4.7.1, 3.5.1.2, 3.5.1.38, 4.3.3.6, 6.3.4.2, 6.3.5.2, 6.3.5.4, 6.3.5.5
   L-Glutamine + H2O -> L-Glutamate + Ammonium  (cytosol)
   Genes: k141_101_135 or k141_101_98 or k141_25_47 or k141_34_180 or k141_60_411 or k141_60_96 or k141_60_97

4. Glutamate Decarboxylase, EC 4.1.1.15
   L-Glutamate + H+ -> 4-Aminobutanoate + CO2  (cytosol)
   Genes: k141_25_46 or k141_57_75

5. Glutamate dehydrogenase  NAD, EC 1.4.1.2, 1.4.1.3, 1.4.1.4
   L-Glutamate + H2O + NAD+ <-> 2-Oxoglutarate + H+ + NADH + Ammonium  (cytosol)
   Genes: k141_134_159

6. Glutamate dehydrogenase (NADP), EC 1.4.1.13, 1.4.1.3, 1.4.1.4
   L-Glutamate + H2O + NADP+ <-> 2-Oxoglutarate + H+ + NADPH + Ammonium  (cytosol)
   Genes: k141_101_98 or k141_134_159

7. Glutamate synthase  NADH2, EC 1.4.1.14
   2-Oxoglutarate + L-Glutamine + H+ + NADH -> 2 L-Glutamate + NAD+  (cytosol)
   Genes: k141_101_98 or k141_105_38

8. Glutamate synthase (NADPH), EC 1.4.1.13
   2-Oxoglutarate + L-Glutamine + H+ + NADPH -> 2 L-Glutamate + NADP+  (cytosol)
   Genes: k141_101_98 or k141_105_38